Methionine Metabolism in Bacillus smithii DSM 4216
Subsystem of EMBL GEMs Bacillus smithii DSM 4216, a genome-scale metabolic model of Bacillus smithii DSM 4216. It holds 20 reactions and 14 genes.
The model file names no subsystems; reactions are grouped by the subsystem or pathway that their identifiers have in BiGG, VMH, KEGG or MetaCyc, so a group may be only a fragment of its pathway.

reaction | equation | compartment | EC | gene rule | PMID
DKMD2K: 1 2 dihydroxy 3 keto 5 methylthiopentene dioxygenase  2 keto 4 methylthiobutyrate | O2 + 1 2 dihydroxy 3 keto 5 methylthiopentene → Formate + 2-keto-4-methylthiobutyrate | cytosol | - | BSM4216_RS14165 | -
HSERTA: Homoserine O trans acetylase | Acetyl-CoA + L-Homoserine ⇌ CoA + O Acetyl L homoserine | cytosol | 2.3.1.31 | metA or BSM4216_RS07575 or WP_082142367.1 | -
AHSERL2: O acetylhomoserine  thiol  lyase | Hydrogen sulfide + O Acetyl L homoserine → Acetate + H+ + L-Homocysteine | cytosol | 2.5.1.49 | BSM4216_RS01780 or BSM4216_RS07575 | -
METS: Methionine synthase | 5-Methyltetrahydrofolate + L-Homocysteine → H+ + L-Methionine + 5,6,7,8-Tetrahydrofolate | cytosol | 2.1.1.13 | metH or metE or BSM4216_RS15490 | -
METAT: Methionine adenosyltransferase | ATP + H2O + L-Methionine → S-Adenosyl-L-methionine + Phosphate + Diphosphate | cytosol | 2.5.1.6 | metK | -
CYTOM: Cytosine 5 methyltransferase | S-Adenosyl-L-methionine + Cytosine ⇌ S-Adenosyl-L-homocysteine + H+ + 5-Methylcytosine | cytosol | 2.1.1.37 | - | -
AHCYSNS: S-adenosylhomocysteine nucleosidase | S-Adenosyl-L-homocysteine + H2O → Adenine + S-Ribosyl-L-homocysteine | cytosol | 3.2.2.9 | mtnN | -
RHCCE: S-ribosylhomocysteine cleavage enzyme | S-Ribosyl-L-homocysteine → 4,5-dihydroxy-2,3-pentanedione + L-Homocysteine | cytosol | 4.4.1.21 | BSM4216_RS07360 | -
DHPTDCs2: 4,5-dihydroxy-2,3-pentanedione cyclization (spontaneous) | 4,5-dihydroxy-2,3-pentanedione → (2R,4S)-2-methyl-2,4-dihydroxydihydrofuran-3-one | cytosol | - | none (spontaneous) | -
MTHTHFSs: (2R,4S)-2-methyl-2,3,3,4-tetrahydroxytetrahydrofuran synthesis (spontaneous) | H2O + (2R,4S)-2-methyl-2,4-dihydroxydihydrofuran-3-one → (2R,4S)-2-methyl-2,3,3,4-tetrahydroxytetrahydrofuran | cytosol | - | none (spontaneous) | -
METS_1: METS | 5-Methyltetrahydrofolate + L-Homocysteine → L-Methionine + 5,6,7,8-Tetrahydrofolate | cytosol | 2.1.1.13 | metH | -
METGL: Methionine g lyase | H2O + L-Methionine → 2-Oxobutanoate + Ammonium + Methanethiol | cytosol | 4.4.1.11 | BSM4216_RS01780 | -
METB1: Metb1 | L-Cysteine + O Acetyl L homoserine → Acetate + L-Cystathionine + H+ | cytosol | 2.5.1.48 | BSM4216_RS01780 | -
CYSTGL: Cystathionine g lyase | L-Cystathionine + H2O → 2-Oxobutanoate + L-Cysteine + Ammonium | cytosol | 4.4.1.1 | BSM4216_RS01780 | -
SHSL1: O-succinylhomoserine lyase (L-cysteine) | L-Cysteine + O-Succinyl-L-homoserine → L-Cystathionine + H+ + Succinate | cytosol | 2.5.1.48 | BSM4216_RS01780 or BSM4216_RS07575 | -
CYSTL: Cystathionine b-lyase | L-Cystathionine + H2O → L-Homocysteine + Ammonium + Pyruvate | cytosol | 4.4.1.8 | BSM4216_RS07575 or BSM4216_RS12515 | -
HSST: Homoserine O-succinyltransferase | L-Homoserine + Succinyl-CoA → CoA + O-Succinyl-L-homoserine | cytosol | 2.3.1.46 | metA | -
SHSL2: O succinylhomoserine lyase  H2S | Hydrogen sulfide + O-Succinyl-L-homoserine → L-Homocysteine + Succinate | cytosol | 2.5.1.-, 2.5.1.48 | BSM4216_RS05495 | -
SHSL2r: O-succinylhomoserine lyase (H2S) | Hydrogen sulfide + O-Succinyl-L-homoserine → H+ + L-Homocysteine + Succinate | cytosol | 2.5.1.48 | BSM4216_RS01780 or BSM4216_RS07575 | -
SHSL4r: O succinylhomoserine lyase  elimination   reversible | H2O + O-Succinyl-L-homoserine → 2-Oxobutanoate + H+ + Ammonium + Succinate | cytosol | 4.2.99.9 | BSM4216_RS01780 or BSM4216_RS05495 or BSM4216_RS07370 | -